Actinobacillus_5 (cgj-tang/MAMBO_MCMC_run), a genome-scale metabolic model of an organism or community that the file does not name: subsystems with one or two reactions
The model file names no subsystems; reactions are grouped by the subsystem or pathway that their identifiers have in BiGG, VMH, KEGG or MetaCyc, so a group may be only a fragment of its pathway.

1. ATP:acetate phosphotransferase, EC 2.7.2.1, 2.7.2.15
   ATP + Acetate + H+ ⇌ ADP + Acetylphosphate  (cytosol_0)
   Genes: kb|g.2152.peg.1761
2. Acetyl-CoA:orthophosphate acetyltransferase, EC 2.3.1.8
   Phosphate + Acetyl-CoA + H+ ⇌ CoA + Acetylphosphate  (cytosol_0)
   Genes: kb|g.2152.peg.1704
Subsystem: Taurine and hypotaurine metabolism

1. L-Lysine 2,3-aminomutase, EC 5.4.3.2
   L-Lysine ⇌ L-beta-Lysine  (cytosol_0)
   Genes: kb|g.2152.peg.1280
2. 6-Amino-2-oxohexanoate cyclation
   2-Oxo-6-aminocaproate → H2O + H+ + delta1-Piperideine-2-carboxylate  (cytosol_0)
   Genes: unknown gene
Subsystem: Lysine degradation

1. D-Glucose-6-phosphate:NADP+ 1-oxoreductase, EC 1.1.1.363, 1.1.1.49
   NADP + D-glucose-6-phosphate ⇌ NADPH + H+ + 6-phospho-D-glucono-1-5-lactone  (cytosol_0)
   Genes: kb|g.2152.peg.576
Subsystem: pentose phosphate pathway (oxidative branch) I

1. S-(5-deoxy-D-ribos-5-yl)-L-homocysteine homocysteine-lyase, EC 4.4.1.21
   S-Ribosylhomocysteine → Homocysteine + 4-5-dihydroxy-2-3-pentanedione  (cytosol_0)
   Genes: kb|g.2152.peg.624
Subsystem: S-adenosyl-L-methionine cycle I

1. Superoxide:superoxide oxidoreductase, EC 1.15.1.1
   2 O2- → O2 + H2O2  (cytosol_0)
   Genes: (kb|g.2152.peg.1638) or (kb|g.2152.peg.1399)
Subsystem: superoxide radicals degradation

1. 4-Nitrophenyl phosphate phosphohydrolase, EC 3.1.3.1, 3.1.3.2, 3.1.3.41
   H2O + 4-Nitrophenyl phosphate → Phosphate + H+ + PNP  (cytosol_0)
   Genes: kb|g.2152.peg.1660
Subsystem: Aminobenzoate degradation

1. ATP:selenide, water phosphotransferase, EC 2.7.9.3
   H2O + ATP + Selenide ⇌ Phosphate + AMP + 2 H+ + Selenophosphate  (cytosol_0)
   Genes: kb|g.2152.peg.1313
Subsystem: Selenocompound metabolism

1. 1,4-dihydroxy-2-naphthoate octaprenyltransferase, EC 2.5.1.74
   H+ + 1-4-Dihydroxy-2-naphthoate + Farnesylfarnesylgeraniol → CO2 + PPi + 2-Demethylmenaquinol 8  (cytosol_0)
   Genes: kb|g.2152.peg.915
2. GTP 7,8-8,9-dihydrolase, EC 3.5.4.16
   H2O + GTP → Formate + H+ + 7,8-Dihydroneopterin 3'-triphosphate  (cytosol_0)
   Genes: kb|g.2152.peg.2013
Subsystem: superpathway of chorismate metabolism

1. L-Alanine racemase, EC 5.1.1.1
   L-Alanine ⇌ D-Alanine  (cytosol_0)
   Genes: kb|g.2152.peg.1870
2. D-AlanineD-Alanine ligase (ADP-forming), EC 6.3.2.4
   ATP + 2 D-Alanine → ADP + Phosphate + H+ + Ala-Ala  (cytosol_0)
   Genes: kb|g.2152.peg.1556
Subsystem: D-Alanine metabolism

1. myo-Inositol 4-phosphate phosphahydrolase, EC 3.1.3.25
   H2O + Inositol 4-phosphate → Phosphate + H+ + L-Inositol  (cytosol_0)
   Genes: kb|g.2152.peg.1967
2. myo-Inositol 1-phosphate phosphahydrolase, EC 3.1.3.25
   H2O + Inositol 1-phosphate → Phosphate + H+ + L-Inositol  (cytosol_0)
   Genes: kb|g.2152.peg.1967
Subsystem: Inositol phosphate metabolism

1. Malate dehydrogenase (ubiquinone 8 as acceptor), EC 1.1.5.4, 1.1.99.16
   L-Malate + Ubiquinone-8 → Oxaloacetate + Ubiquinol-8  (cytosol_0)
   Genes: kb|g.2152.peg.804
Subsystem: TCA cycle VII (acetate-producers)

1. Glycerol:NAD+ oxidoreductase, EC 1.1.1.-, 1.1.1.1, 1.1.1.21
   NAD + Glycerol ⇌ NADH + H+ + D-Glyceraldehyde  (cytosol_0)
   Genes: (kb|g.2152.peg.1769) or (kb|g.2152.peg.742)
2. ATP:glycerol 3-phosphotransferase, EC 2.7.1.30
   ATP + Glycerol ⇌ ADP + Glycerol-3-phosphate  (cytosol_0)
   Genes: kb|g.2152.peg.1277
Subsystem: Glycerolipid metabolism

1. Acetoacetate:CoA ligase (AMP-forming), EC 6.2.1.16
   ATP + CoA + H+ + Acetoacetate → PPi + AMP + Acetoacetyl-CoA  (cytosol_0)
   Genes: ((kb|g.2152.peg.1342) or (kb|g.2152.peg.15)) and unknown gene
2. rxn02527, EC 1.1.1.-
   NADH + H+ + Butanal ⇌ NAD + n-Butanol  (cytosol_0)
   Genes: (kb|g.2152.peg.1787) and unknown gene
Subsystem: Butanoate metabolism

1. glycerol transport in/out via diffusion reversible
   Glycerol [cytosol_0] ⇌ Glycerol [extracellular_0]
   Genes: (kb|g.2152.peg.1919) or (kb|g.2152.peg.1631)
Subsystem: glycerol degradation I

1. D-Arabinose-5-phosphate ketol-isomerase, EC 5.3.1.13
   D-Arabinose5-phosphate ⇌ D-Ribulose5-phosphate  (cytosol_0)
   Genes: kb|g.2152.peg.1817
Subsystem: superpathway of (Kdo)2-lipid A biosynthesis

1. stearoyl-glycerol-3-phosphate O-acyltransferase, EC 2.3.1.15
   Glycerol-3-phosphate + strcoa → CoA + 1-octadecanoyl-sn-glycerol 3-phosphate  (cytosol_0)
   Genes: ((kb|g.2152.peg.994) and (kb|g.2152.peg.466)) or (kb|g.2152.peg.19)
Subsystem: superpathway of phospholipid biosynthesis I (bacteria)

1. D-Fructose 6-phosphate:D-glyceraldehyde-3-phosphate glycolaldehyde, EC 2.2.1.1
   D-fructose-6-phosphate + Glyceraldehyde3-phosphate ⇌ D-Xylulose5-phosphate + D-Erythrose4-phosphate  (cytosol_0)
   Genes: kb|g.2152.peg.827
2. Sedoheptulose 1,7-bisphosphate D-glyceraldehyde-3-phosphate-lyase, EC 4.1.2.-, 4.1.2.13
   Sedoheptulose 1,7-bisphosphate ⇌ Glycerone-phosphate + D-Erythrose4-phosphate  (cytosol_0)
   Genes: kb|g.2152.peg.787
Subsystem: Carbon fixation in photosynthetic organisms

1. Phosphoenolpyruvate:glycerone phosphotransferase, EC 2.7.1.121
   Phosphoenolpyruvate + Glycerone ⇌ Pyruvate + Glycerone-phosphate  (cytosol_0)
   Genes: (kb|g.2152.peg.2147) or (kb|g.2152.peg.2085) or (kb|g.2152.peg.2144) or (kb|g.2152.peg.2085)
Subsystem: glycerol degradation V

1. ATP synthase (four protons for one ATP), EC 3.6.3.14, 7.1.2.2
   ADP [cytosol_0] + Phosphate [cytosol_0] + 4 H+ [extracellular_0] ⇌ H2O [cytosol_0] + ATP [cytosol_0] + 3 H+ [cytosol_0]
   Genes: (kb|g.2152.peg.111) and (kb|g.2152.peg.509) and (kb|g.2152.peg.519) and unknown gene and (kb|g.2152.peg.212) and (kb|g.2152.peg.48) and (kb|g.2152.peg.121) and (kb|g.2152.peg.227) and (kb|g.2152.peg.796)
Subsystem: ATP biosynthesis

1. ATP:Sedoheptulose 7-phosphate 1-phosphotransferase, EC 2.7.1.11
   ATP + Sedoheptulose7-phosphate ⇌ ADP + Sedoheptulose 1,7-bisphosphate  (cytosol_0)
   Genes: kb|g.2152.peg.917
Subsystem: sedoheptulose bisphosphate bypass

1. D-lactate dehydrogenase, EC 1.1.-.-, 1.1.2.4, 1.1.5.-
   D-Lactate + Ubiquinone-8 → Pyruvate + Ubiquinol-8  (cytosol_0)
   Genes: kb|g.2152.peg.1548
Subsystem: superpathway of methylglyoxal degradation

1. fatty-acid--CoA ligase (octadecanoate), EC 6.2.1.3
   ATP + CoA + H+ + ocdca → PPi + AMP + strcoa  (cytosol_0)
   Genes: (kb|g.2152.peg.1342) or (kb|g.2152.peg.15)
2. fatty-acid--CoA ligase (tetradecanoate), EC 6.2.1.3
   ATP + CoA + H+ + Myristic acid → PPi + AMP + Myristoyl-CoA  (cytosol_0)
   Genes: (kb|g.2152.peg.1342) or (kb|g.2152.peg.15)
Subsystem: long-chain fatty acid activation

1. FMNH2:NADP+ oxidoreductase, EC 1.5.1.-, 1.5.1.29, 1.5.1.38
   NADPH + FMN + H+ → NADP + FMNH2  (cytosol_0)
   Genes: kb|g.2152.peg.1017
Subsystem: Butirosin and neomycin biosynthesis

1. NADH dehydrogenase (ubiquinone-8 ), EC 1.6.5.2, 1.6.5.3, 1.6.5.9
   NADH + H+ + Ubiquinone-8 → NAD + Ubiquinol-8  (cytosol_0)
   Genes: kb|g.2152.peg.443
2. succinate dehydrogenase (irreversible), EC 1.3.5.1, 1.3.99.1
   Succinate + Ubiquinone-8 ⇌ Fumarate + Ubiquinol-8  (cytosol_0)
   Genes: ((kb|g.2152.peg.694) and (kb|g.2152.peg.224)) or ((kb|g.2152.peg.940) and unknown genes and (kb|g.2152.peg.440) and unknown gene) or (kb|g.2152.peg.224)
Subsystem: aerobic respiration I (cytochrome c)

1. glycerol-3-phosphate dehydrogenase (ubiquinone-8), EC 1.1.5.3, 1.1.99.5
   Glycerol-3-phosphate + Ubiquinone-8 → Glycerone-phosphate + Ubiquinol-8  (cytosol_0)
   Genes: (kb|g.2152.peg.1762) and (kb|g.2152.peg.1262)
2. glycerol-3-phosphate dehydrogenase (demethylmenaquinone-8), EC 1.1.5.3, 1.1.99.5
   Glycerol-3-phosphate + 2-Demethylmenaquinone 8 → Glycerone-phosphate + 2-Demethylmenaquinol 8  (cytosol_0)
   Genes: (kb|g.2152.peg.1762) and (kb|g.2152.peg.1262)
Subsystem: glycerol-3-phosphate to cytochrome bo oxidase electron transfer

1. glycinamide ribonucleotide transformylase, EC 2.1.2.-
   ATP + Formate + GAR → ADP + Phosphate + H+ + N-Formyl-GAR  (cytosol_0)
   Genes: (kb|g.2152.peg.708) or (kb|g.2152.peg.998) or (kb|g.2152.peg.764)
Subsystem: superpathway of purine nucleotides de novo biosynthesis II

1. L-Aspartate-4-semialdehyde hydro-lyase (adding pyruvate and, EC 4.2.1.52
   Pyruvate + L-Aspartate4-semialdehyde → 2 H2O + H+ + Dihydrodipicolinate  (cytosol_0)
   Genes: kb|g.2152.peg.2112
Subsystem: L-lysine biosynthesis I

1. dihydoorotic acid dehydrogenase (quinone8), EC 1.3.3.1, 1.3.5.2
   S-Dihydroorotate + Ubiquinone-8 → Orotate + Ubiquinol-8  (cytosol_0)
   Genes: kb|g.2152.peg.2010
Subsystem: superpathway of histidine, purine, and pyrimidine biosynthesis

1. heptosyltransferase I (LPS core synthesis), EC 2.4.-.-
   kdo2-lipid a + ADP-L-glycero-D-manno-heptose ⇌ ADP + heptosyl-kdo2-lipidA  (cytosol_0)
   Genes: kb|g.2152.peg.623
2. heptosyltransferase II (LPS core synthesis), EC 2.-.-.-
   ADP-L-glycero-D-manno-heptose + heptosyl-kdo2-lipidA ⇌ ADP + heptosyl-heptosyl-kdo2-lipidA  (cytosol_0)
   Genes: (kb|g.2152.peg.549) or (kb|g.2152.peg.1889) or (kb|g.2152.peg.1793)
Subsystem: Lipid A-core biosynthesis (E. coli K-12)

1. UDP-N-acetylglucosamine:undecaprenylphosphate N-acetylglucosamine -1-phosphate transferase, EC 2.7.8.33
   UDP-N-acetylglucosamine + Undecaprenylphosphate ⇌ UMP + Undecaprenyl diphospho N-acetyl-glucosamine  (cytosol_0)
   Genes: kb|g.2152.peg.361
Subsystem: enterobacterial common antigen biosynthesis

1. Succinate:(acceptor) oxidoreductase, EC 1.3.99.1
   Fumarate + FADH2 → FAD + Succinate  (cytosol_0)
   Genes: ((kb|g.2152.peg.694) and unknown gene and (kb|g.2152.peg.224)) or (kb|g.2152.peg.940) or (kb|g.2152.peg.440)
Subsystem: Carbon fixation pathways in prokaryotes

1. Pyrophosphate phosphohydrolase, EC 3.6.1.1
   H2O + PPi → 2 Phosphate + 2 H+  (cytosol_0)
   Genes: kb|g.2152.peg.1830
Subsystem: (aminomethyl)phosphonate degradation

1. L-2-amino-3-oxobutanoate decarboxylation (spontaneous)
   H+ + L-2-Amino-acetoacetate → CO2 + Aminoacetone  (cytosol_0)
   Genes: unknown gene
Subsystem: aminopropanol phosphate biosynthesis II

1. 2-Aminoadipate 6-semialdehyde, EC 1.4.1.18
   2-Aminoadipate 6-semialdehyde → H2O + H+ + delta1-Piperideine-6-L-carboxylate  (cytosol_0)
   Genes: unknown gene
Subsystem: Tropane, piperidine and pyridine alkaloid biosynthesis

1. 4-Methyl-2-oxopentanoate:NAD+ oxidoreductase, EC 1.2.1.25
   NAD + CoA + 4MOP → NADH + CO2 + Isovaleryl-CoA  (cytosol_0)
   Genes: unknown gene
Subsystem: L-leucine degradation I